One subsystem of AGORA2 Escherichia coli KTE211, a genome-scale metabolic model of Escherichia coli KTE211, version 2.01: 26 reactions and 47 genes.

- Citrate <-> cis-Aconitate + H2O in the cytosol. aconitase (half-reaction A, Citrate hydro-lyase) (EC 4.2.1.3), encoded by A15W_RS19945 or (A15W_RS13630 and A15W_RS13630). MetaNetX MNXR443.
- cis-Aconitate + H2O <-> Isocitrate in the cytosol. aconitase (half-reaction B, Isocitrate hydro-lyase) (EC 4.2.1.3), encoded by A15W_RS19945 or (A15W_RS13630 and A15W_RS13630). MetaNetX MNXR30609.
- Isocitrate + NAD+ -> 2-Oxoglutarate + CO2 + NADH in the cytosol. isocitrate dehydrogenase NAD irreversible, no gene assigned.
- 2-Oxoglutarate + H+ + Thiamine diphosphate -> 3-Carboxy-1-hydroxypropyl-ThPP + CO2 in the cytosol. 2-oxoglutarate dehydrogenase (EC 1.2.4.2), encoded by 1181757.3.1354_11.peg or 1181757.3.1355_12.peg or 1181757.3.59_11.peg or 1181757.3.60_12.peg or 1181757.3.61_13.peg or 1181757.3.636_13.peg. MetaNetX MNXR70375.
- 3-Carboxy-1-hydroxypropyl-ThPP + lipoamide <-> S-Succinyldihydrolipoamide + Thiamine diphosphate in the cytosol. 3-Carboxy-1-hydroxypropyl-ThPP:lipoamide (EC 1.2.4.2), encoded by 1181757.3.1354_11.peg or 1181757.3.1355_12.peg or 1181757.3.59_11.peg or 1181757.3.60_12.peg or 1181757.3.61_13.peg or 1181757.3.636_13.peg. MetaNetX MNXR79613.
- Isocitrate + NADP+ -> 2-Oxoglutarate + CO2 + NADPH in the cytosol. Isocitrate Dehydrogenase (NADP) (EC 1.1.1.42), encoded by 1181757.3.1751_7.peg or 1181757.3.1812_7.peg.
- Isocitrate -> glyoxylate + Succinate in the cytosol. Isocitrate lyase (EC 4.1.3.1), encoded by 1181757.3.6_41.peg. MetaNetX MNXR31733.
- FAD + Succinate -> FADH2 + Fumarate in the cytosol. succinate dehydrogenase, no gene assigned.
- Fumarate + Menaquinol 8 -> Menaquinone 8 + Succinate in the cytosol. fumarate reductase (EC 1.3.99.1), encoded by 1181757.3.192_26.peg or 1181757.3.193_24.peg. MetaNetX MNXR26704.
- L-malate + Menaquinone 8 -> Menaquinol 8 + Oxaloacetate in the cytosol. Malate dehydrogenase (menaquinone 8 as acceptor) (EC 1.1.5.4), encoded by 1181757.3.2853_40.peg. MetaNetX MNXR26688.
- L-malate + NAD+ <-> H+ + NADH + Oxaloacetate in the cytosol. Malate Dehydrogenase (EC 1.1.1.299, 1.1.1.37), encoded by 1181757.3.1428_38.peg or 1181757.3.3738_38.peg or 1181757.3.3959_38.peg or 1181757.3.65_38.peg. Rhea 21435; KEGG R00342; MetaNetX MNXR101439.
- ITP(3-) + Oxaloacetate -> CO2 + IDP(3-) + Phosphoenolpyruvate in the cytosol. ITP oxaloacetate carboxy lyase adding ITP phosphoenolpyruvate forming, irreversible, encoded by A15W_RS02325 or WP_000050112.1.
- Citrate + CoA + H+ <-> Acetyl-CoA + H2O + Oxaloacetate in the cytosol. Oxaloacetate synthase, reversible (EC 2.3.3.1, 2.3.3.3, 4.1.3.7), encoded by 1181757.3.1348.peg. MetaNetX MNXR1298.
- ATP + Oxaloacetate -> ADP + CO2 + Phosphoenolpyruvate in the cytosol. phosphoenolpyruvate carboxykinase (EC 4.1.1.49), encoded by A15W_RS03550.
- Menaquinone 8 + Succinate -> Fumarate + Menaquinol 8 in the cytosol. succinate dehydrogenase (irreversible) (menaquinone8), encoded by 1181757.3.1350_29.peg or 1181757.3.1351_33.peg.
- 2-Demethylmenaquinol 8 + Fumarate -> 2-Demethylmenaquinone 8 + Succinate in the cytosol. fumarate reductase (EC 1.3.99.1), encoded by 1181757.3.192_26.peg or 1181757.3.193_24.peg. MetaNetX MNXR69006.
- Ubiquinone-8 + Succinate -> Fumarate + Ubiquinol-8 in the cytosol. succinate dehydrogenase (irreversible) (EC 1.3.5.2), encoded by 1181757.3.1350_29.peg or 1181757.3.1351_33.peg. MetaNetX MNXR69008.
- Fumarate + Ubiquinol-8 -> Ubiquinone-8 + Succinate in the cytosol. fumarate reductase (EC 1.3.99.1), no gene assigned.
- ATP + CoA + Succinate <-> ADP + phosphate + Succinyl-CoA in the cytosol. succinyl-CoA synthetase (ADP-forming) (EC 6.2.1.5), encoded by 1181757.3.1356_21.peg or 1181757.3.1357_20.peg or 1181757.3.62_21.peg or 1181757.3.63_20.peg. MetaNetX MNXR4958.
- dihydrolipoamide + Succinyl-CoA -> S-Succinyldihydrolipoamide + CoA in the cytosol. succinyl-CoA:enzyme N6-(dihydrolipoyl)lysine S-succinyltransferase, irreversible, encoded by 1181757.3.1354_11.peg or 1181757.3.1355_12.peg or 1181757.3.59_11.peg or 1181757.3.60_12.peg or 1181757.3.61_13.peg or 1181757.3.636_13.peg.
- Fumarate + H2O <-> L-malate in the cytosol. Fumarase (EC 4.2.1.2), encoded by 1181757.3.150_34.peg or 1181757.3.178_36.peg or 1181757.3.2203_36.peg or 1181757.3.2204_34.peg. Rhea 12463; KEGG R01082; MetaNetX MNXR99705.
- FAD + L-malate -> FADH2 + Oxaloacetate in the cytosol. (S)-Malate:FAD oxidoreductase, irreversible, encoded by A15W_RS09535 or WP_000758053.1.
- L-malate + Ubiquinone-8 -> Oxaloacetate + Ubiquinol-8 in the cytosol. Malate dehydrogenase (ubiquinone 8 as acceptor) (EC 1.1.5.4), encoded by 1181757.3.2853_40.peg. MetaNetX MNXR69427.
- L-malate + NAD+ -> CO2 + NADH + Pyruvate in the cytosol. malic enzyme (NAD) (EC 1.1.1.38), encoded by WP_000433462.1 or A15W_RS12985. MetaNetX MNXR3470.
- Citrate -> Acetate + Oxaloacetate in the cytosol. Citrate Lyase (EC 4.1.3.6), encoded by A15W_RS17095 or A15W_RS17100 or A15W_RS17090. Rhea 10763; KEGG R00362; MetaNetX MNXR96731.
- FADH2 + Ubiquinone-8 <-> FAD + Ubiquinol-8 in the cytosol. succinate dehyrdogenase (EC 1.3.99.1), encoded by ((A15W_RS21980 or A15W_RS16565) and (A15W_RS21975 or A15W_RS21730 or WP_000775540.1 or A15W_RS16570)) or A15W_RS16580 or A15W_RS16575. MetaNetX MNXR84240.

Genes: 1181757.3.1354_11.peg, 1181757.3.1355_12.peg, 1181757.3.59_11.peg, 1181757.3.60_12.peg, 1181757.3.61_13.peg, 1181757.3.636_13.peg, A15W_RS19945, A15W_RS13630, A15W_RS17095, A15W_RS17100, A15W_RS17090, 1181757.3.192_26.peg, 1181757.3.193_24.peg, 1181757.3.150_34.peg, 1181757.3.178_36.peg, 1181757.3.2203_36.peg, 1181757.3.2204_34.peg, 1181757.3.1751_7.peg, 1181757.3.1812_7.peg, 1181757.3.6_41.peg, A15W_RS09535, WP_000758053.1, 1181757.3.1428_38.peg, 1181757.3.3738_38.peg, 1181757.3.3959_38.peg, 1181757.3.65_38.peg, 1181757.3.2853_40.peg, WP_000433462.1, A15W_RS12985, A15W_RS02325, WP_000050112.1, 1181757.3.1348.peg, A15W_RS03550, A15W_RS21980, A15W_RS16565, A15W_RS21975, A15W_RS21730, WP_000775540.1, A15W_RS16570, A15W_RS16580, A15W_RS16575, 1181757.3.1350_29.peg, 1181757.3.1351_33.peg, 1181757.3.1356_21.peg, 1181757.3.1357_20.peg, 1181757.3.62_21.peg, 1181757.3.63_20.peg

Subsystem: Citric acid cycle